pairedModel_1A01_Kbase.sbml_6B07_Kbase (ashi198/FBA_analysis): Reactions with no subsystem (part 2 of 14)
Organism: an organism or community that the file does not name
2108 reactions.

- H2O + 1 Acyl sn glycero 3 phosphoglycerol hexadec 9 enoyl <=> H plus + hexadecenoate + Glycerophosphoglycerol in the cytosol_0. Lysophospholipase L1 2 acylglycerophosphoglycerol n C16 1 periplasm, no gene assigned. PROTEIN_ASSOCIATION:(1A01.fsa_assembly.RAST.CDS.878 or 1A01.fsa_assembly.RAST.CDS.4219)
- H2O + 2 Acyl sn glycero 3 phosphoglycerol dodecanoyl <=> H plus + ddca + Glycerophosphoglycerol in the cytosol_0. Lysophospholipase L2 2 acylglycerophosphoglycerol n C12 0, no gene assigned. PROTEIN_ASSOCIATION:(1A01.fsa_assembly.RAST.CDS.878 or 1A01.fsa_assembly.RAST.CDS.4219)
- H2O + 1 hexadecanoyl sn glycerol 3 phosphate <=> 2 H plus + Glycerol 3 phosphate + Palmitate in the cytosol_0. Lysophospholipase L1 2 acylglycerophosphotidate n C16 0 periplasm, no gene assigned. PROTEIN_ASSOCIATION:(1A01.fsa_assembly.RAST.CDS.878 or 1A01.fsa_assembly.RAST.CDS.4219)
- H2O + Formamidopyrimidine nucleoside triphosphate <=> H plus + Formate + 2 5 Diaminopyrimidine nucleoside triphosphate in the cytosol_0. formamidopyrimidine nucleoside triphosphate amidohydrolase, no gene assigned. PROTEIN_ASSOCIATION:(1A01.fsa_assembly.RAST.CDS.4116 or 1A01.fsa_assembly.RAST.CDS.2715 or 1A01.fsa_assembly.RAST.CDS.360)
- CoA + 2 Oxobutyrate <=> Formate + Propionyl CoA in the cytosol_0. propanoyl CoA formate C propanoyltransferase, no gene assigned. PROTEIN_ASSOCIATION:1A01.fsa_assembly.RAST.CDS.1822
- NAD + Formate => CO2 + NADH in the cytosol_0. Formate NAD plus oxidoreductase, no gene assigned. PROTEIN_ASSOCIATION:(1A01.fsa_assembly.RAST.CDS.297 or 1A01.fsa_assembly.RAST.CDS.149 or 1A01.fsa_assembly.RAST.CDS.1918)
- ATP + Formate + Tetrahydrofolate => ADP + Phosphate + 10 Formyltetrahydrofolate in the cytosol_0. Formate tetrahydrofolate ligase ADP forming, no gene assigned. PROTEIN_ASSOCIATION:1A01.fsa_assembly.RAST.CDS.1205
- ATP + L Glutamate + 10 Formyltetrahydrofolate => H plus + ADP + Phosphate + 10 Formyl THF L glutamate in the cytosol_0. 10 Formyltetrahydrofolate L glutamate ligase ADP forming, no gene assigned. PROTEIN_ASSOCIATION:(1A01.fsa_assembly.RAST.CDS.1689 and 1A01.fsa_assembly.RAST.CDS.1689)
- H plus + Glycerol 3 phosphate + Octadecanoyl ACP => ACP + 1 octadecanoyl sn glycerol 3 phosphate in the cytosol_0. glycerol 3 phosphate acyltransferase C18 0, no gene assigned. PROTEIN_ASSOCIATION:(1A01.fsa_assembly.RAST.CDS.3482 or 1A01.fsa_assembly.RAST.CDS.3483)
- H plus + CoA + hexadecanoyl acp <=> ACP + Palmitoyl CoA in the cytosol_0. Acyl carrier protein acetyltransferase, no gene assigned. PROTEIN_ASSOCIATION:1A01.fsa_assembly.RAST.CDS.1793
- H2O + Palmitoyl CoA => H plus + CoA + Palmitate in the cytosol_0. Palmitoyl CoA hydrolase, no gene assigned. PROTEIN_ASSOCIATION:1A01.fsa_assembly.RAST.CDS.3740
- S Adenosyl L methionine + 2 Octaprenyl 3 methyl 5 hydroxy 6 methoxy 1 4 benzoquinone <=> H plus + Ubiquinone 8 + S Adenosyl homocysteine in the cytosol_0. R05614, no gene assigned. PROTEIN_ASSOCIATION:(1A01.fsa_assembly.RAST.CDS.2021 or 1A01.fsa_assembly.RAST.CDS.2021)
- H2O + S Adenosyl homocysteine <=> S Ribosylhomocysteine + Adenine in the cytosol_0. S Adenosyl L homocysteine homocysteinylribohydrolase, no gene assigned. PROTEIN_ASSOCIATION:1A01.fsa_assembly.RAST.CDS.4892
- H2O + 5 Methylthioadenosine <=> Adenine + 5 Methylthio D ribose in the cytosol_0. Methylthioadenosine methylthioribohydrolase, no gene assigned. PROTEIN_ASSOCIATION:(1A01.fsa_assembly.RAST.CDS.4892 and 1A01.fsa_assembly.RAST.CDS.4892)
- PRPP + Adenine => PPi + H plus + AMP in the cytosol_0. AMP diphosphate phospho D ribosyltransferase, no gene assigned. PROTEIN_ASSOCIATION:1A01.fsa_assembly.RAST.CDS.1697
- NAD + Glycerate <=> H plus + NADH + Tartronate semialdehyde in the cytosol_0. Glycerate NAD plus oxidoreductase, no gene assigned. PROTEIN_ASSOCIATION:(1A01.fsa_assembly.RAST.CDS.3266 or 1A01.fsa_assembly.RAST.CDS.3098)
- H2O + 2 octadecanoyl sn glycerol 3 phosphate <=> 2 H plus + Glycerol 3 phosphate + ocdca in the cytosol_0. Lysophospholipase L2 2 acylglycerophosphotidate n C18 0, no gene assigned. PROTEIN_ASSOCIATION:(1A01.fsa_assembly.RAST.CDS.878 or 1A01.fsa_assembly.RAST.CDS.4219)
- H2O + S Dihydroorotate <=> H plus + N Carbamoyl L aspartate in the cytosol_0. S dihydroorotate amidohydrolase, no gene assigned. PROTEIN_ASSOCIATION:1A01.fsa_assembly.RAST.CDS.2910
- NAD + L Homoserine <=> H plus + NADH + L Aspartate4 semialdehyde in the cytosol_0. L Homoserine NAD plus oxidoreductase, no gene assigned. PROTEIN_ASSOCIATION:(1A01.fsa_assembly.RAST.CDS.4879 or 1A01.fsa_assembly.RAST.CDS.2352)
- H plus + NADPH + 4 Phospho L aspartate => Phosphate + NADP + L Aspartate4 semialdehyde in the cytosol_0. L Aspartate 4 semialdehyde NADP plus oxidoreductase phosphorylating, no gene assigned. PROTEIN_ASSOCIATION:(1A01.fsa_assembly.RAST.CDS.1730 or 1A01.fsa_assembly.RAST.CDS.1685)
- NADP + L Homoserine <=> H plus + NADPH + L Aspartate4 semialdehyde in the cytosol_0. L homoserine NADP plus oxidoreductase, no gene assigned. PROTEIN_ASSOCIATION:(1A01.fsa_assembly.RAST.CDS.4879 or 1A01.fsa_assembly.RAST.CDS.2352)
- H2O + 2 Acyl sn glycero 3 phosphoethanolamine octadec 11 enoyl <=> H plus + octadecenoate + Glycerophosphoethanolamine in the cytosol_0. Lysophospholipase L2 2 acylglycerophosphoethanolamine n C18 1, no gene assigned. PROTEIN_ASSOCIATION:(1A01.fsa_assembly.RAST.CDS.878 or 1A01.fsa_assembly.RAST.CDS.4219)
- Cytidine + ITP <=> H plus + CMP + IDP in the cytosol_0. ITP cytidine 5 phosphotransferase, no gene assigned. PROTEIN_ASSOCIATION:1A01.fsa_assembly.RAST.CDS.1781
- H2O + 1 2 dioctadecanoyl sn glycerol 3 phosphate <=> H plus + ocdca + 2 octadecanoyl sn glycerol 3 phosphate in the cytosol_0. Phospholipase A1 phosphatidate n C18 0 periplasm, no gene assigned. PROTEIN_ASSOCIATION:1A01.fsa_assembly.RAST.CDS.788
- NAD + Precorrin 2 <=> 2 H plus + NADH + Sirohydrochlorin in the cytosol_0. S Adenosyl L methionine uroporphyrin III C methyltransferase, no gene assigned. PROTEIN_ASSOCIATION:1A01.fsa_assembly.RAST.CDS.225
- H2O + 2 Acyl sn glycero 3 phosphoethanolamine tetradecanoyl <=> H plus + Glycerophosphoethanolamine + Myristic acid in the cytosol_0. Lysophospholipase L2 2 acylglycerophosphoethanolamine n C14 0, no gene assigned. PROTEIN_ASSOCIATION:(1A01.fsa_assembly.RAST.CDS.878 or 1A01.fsa_assembly.RAST.CDS.4219)
- H plus + dATP + GMP <=> GDP + dADP in the cytosol_0. Guanylate kinase, no gene assigned. PROTEIN_ASSOCIATION:1A01.fsa_assembly.RAST.CDS.697
- ADP + glutaredoxin reduced <=> H2O + dADP + glutaredoxin oxidized in the cytosol_0. ribonucleoside diphosphate reductase ADP glutaredoxin, no gene assigned. PROTEIN_ASSOCIATION:(1A01.fsa_assembly.RAST.CDS.802 or 1A01.fsa_assembly.RAST.CDS.268)
- Cytidine + dATP <=> H plus + CMP + dADP in the cytosol_0. dATP cytidine 5 phosphotransferase, no gene assigned. PROTEIN_ASSOCIATION:1A01.fsa_assembly.RAST.CDS.1781
- 2 H plus + 2 NADPH + HMG CoA => CoA + 2 NADP + Mevalonic acid in the cytosol_0. Mevalonate NADP plus oxidoreductase CoA acylating, no gene assigned. PROTEIN_ASSOCIATION:1A01.fsa_assembly.RAST.CDS.999
- NADP + 2 3 Dihydroxy 3 methylvalerate <=> H plus + NADPH + R 3 Hydroxy 3 methyl 2 oxopentanoate in the cytosol_0. 2 3 Dihydroxy 3 methylpentanoate NADP plus oxidoreductase isomerizing, no gene assigned. PROTEIN_ASSOCIATION:1A01.fsa_assembly.RAST.CDS.609
- 2 H plus + Diisohexadecanoylphosphatidylserine => CO2 + Diisohexadecanoylphosphatidylethanolamine in the cytosol_0. isohexadecanoyl phosphatidylserine decarboxylase, no gene assigned. PROTEIN_ASSOCIATION:(1A01.fsa_assembly.RAST.CDS.780 or 1A01.fsa_assembly.RAST.CDS.4414)
- H2O + 2 Acyl sn glycero 3 phosphoethanolamine n C18 0 <=> H plus + Glycerophosphoethanolamine + ocdca in the cytosol_0. Lysophospholipase L2 2 acylglycerophosphoethanolamine n C18 0, no gene assigned. PROTEIN_ASSOCIATION:(1A01.fsa_assembly.RAST.CDS.878 or 1A01.fsa_assembly.RAST.CDS.4219)
- NADP + Shikimate <=> H plus + NADPH + 3 Dehydroshikimate in the cytosol_0. Shikimate NADP plus 3 oxidoreductase, no gene assigned. PROTEIN_ASSOCIATION:1A01.fsa_assembly.RAST.CDS.4714
- 2 H plus + NADH + 2E Decenoyl acp => NAD + Decanoyl ACP in the cytosol_0. Decanoyl acyl carrier protein malonyl CoA C acyltransferasedecarboxylating oxoacyl and enoyl reducing, no gene assigned. PROTEIN_ASSOCIATION:(1A01.fsa_assembly.RAST.CDS.4491 or 1A01.fsa_assembly.RAST.CDS.266)
- Malonyl acyl carrierprotein + Decanoyl ACP => CO2 + ACP + 3 oxododecanoyl acp in the cytosol_0. Decanoyl acyl carrier protein malonyl acyl carrier protein C acyltransferase decarboxylating, no gene assigned. PROTEIN_ASSOCIATION:(1A01.fsa_assembly.RAST.CDS.1683 or 1A01.fsa_assembly.RAST.CDS.3589 or 1A01.fsa_assembly.RAST.CDS.3602 or 1A01.fsa_assembly.RAST.CDS.1796)
- NADP + D 3 Hydroxydodecanoyl acp <=> NADPH + 3 oxododecanoyl acp in the cytosol_0. 3R 3 Hydroxydodecanoyl acyl carrier protein NADP plus oxidoreductase, no gene assigned. PROTEIN_ASSOCIATION:1A01.fsa_assembly.RAST.CDS.1794
- ATP + ACP + Palmitate => PPi + 2 H plus + AMP + Palmitoyl ACP in the cytosol_0. palmitate acyl carrier protein ligase, no gene assigned. PROTEIN_ASSOCIATION:1A01.fsa_assembly.RAST.CDS.3728
- NADP + Glycerate <=> H plus + NADPH + Hydroxypyruvate in the cytosol_0. D Glycerate NADP plus 2 oxidoreductase, no gene assigned. PROTEIN_ASSOCIATION:1A01.fsa_assembly.RAST.CDS.5006
- S Adenosyl L methionine + 2 Octaprenyl 3 methyl 5 hydroxy 6 methoxy 1 4 benzoquinol <=> H plus + Ubiquinol 8 + S Adenosyl homocysteine in the cytosol_0. 5 demethylubiquinone 8 methyltransferase, no gene assigned. PROTEIN_ASSOCIATION:1A01.fsa_assembly.RAST.CDS.2021
- S Adenosyl L methionine + UroporphyrinogenIII <=> H plus + S Adenosyl homocysteine + Precorrin 1 in the cytosol_0. S adenosyl L methionine uroporphyrinogen III C methyltransferase, no gene assigned. PROTEIN_ASSOCIATION:1A01.fsa_assembly.RAST.CDS.4580
- S Adenosyl L methionine + 2 Octaprenyl 6 methoxy 1 4 benzoquinol <=> H plus + S Adenosyl homocysteine + 2 Octaprenyl3 methyl 6 methoxy 1 4 benzoquinol in the cytosol_0. 2 OCTAPRENYL METHOXY BENZOQ METH RXNc, no gene assigned. PROTEIN_ASSOCIATION:1A01.fsa_assembly.RAST.CDS.638
- S Adenosyl L methionine + Precorrin 1 <=> S Adenosyl homocysteine + Precorrin 2 in the cytosol_0. S adenosyl L methionine precorrin 1 C methyltransferase, no gene assigned. PROTEIN_ASSOCIATION:1A01.fsa_assembly.RAST.CDS.4580
- 2 Demethylmenaquinol 8 + S Adenosyl L methionine <=> H plus + Menaquinol 8 + S Adenosyl homocysteine in the cytosol_0. ADOMET DMK METHYLTRANSFER RXNc, no gene assigned. PROTEIN_ASSOCIATION:1A01.fsa_assembly.RAST.CDS.638
- S Adenosyl L methionine + 2 Octaprenyl 6 hydroxyphenol <=> H plus + S Adenosyl homocysteine + 2 Octaprenyl 6 methoxyphenol in the cytosol_0. S adenosyl L methionine 3 all trans octaprenylbenzene 1 2 diol 2 O methyltransferase, no gene assigned. PROTEIN_ASSOCIATION:(1A01.fsa_assembly.RAST.CDS.2021 or 1A01.fsa_assembly.RAST.CDS.2021)
- S Adenosyl L methionine + Malonyl acyl carrierprotein <=> S Adenosyl homocysteine + Malonyl acp methyl ester in the cytosol_0. rxn41452, no gene assigned. PROTEIN_ASSOCIATION:1A01.fsa_assembly.RAST.CDS.3897
- H2O + S Adenosyl homocysteine => Adenosine + Homocysteine in the cytosol_0. S Adenosyl L homocysteine hydrolase, no gene assigned. PROTEIN_ASSOCIATION:Unknown
- L Serine + Homocysteine <=> H2O + Cystathionine in the cytosol_0. L Serine hydro lyase adding homocysteine, no gene assigned. PROTEIN_ASSOCIATION:1A01.fsa_assembly.RAST.CDS.2818
- H plus + Succinate + Cystathionine <=> L Cysteine + O Succinyl L homoserine in the cytosol_0. R02508, no gene assigned. PROTEIN_ASSOCIATION:1A01.fsa_assembly.RAST.CDS.2351
- ATP + L Glutamate + L Cysteine => H plus + gamma Glutamylcysteine + ADP + Phosphate in the cytosol_0. L glutamate L cysteine gamma ligase ADP forming, no gene assigned. PROTEIN_ASSOCIATION:1A01.fsa_assembly.RAST.CDS.1305
- H plus + phosphoribosylformiminoaicar phosphate <=> phosphoribulosylformimino AICAR phosphate in the cytosol_0. N 5 Phospho D ribosylformimino 5 amino 1 5 phospho D ribosyl 4 imidazolecarboxamide ketol isomerase, no gene assigned. PROTEIN_ASSOCIATION:1A01.fsa_assembly.RAST.CDS.3913
- L Glutamine + phosphoribulosylformimino AICAR phosphate => 2 H plus + L Glutamate + AICAR + D erythro imidazol glycerol phosphate in the cytosol_0. R04558, no gene assigned. PROTEIN_ASSOCIATION:(1A01.fsa_assembly.RAST.CDS.3912 or 1A01.fsa_assembly.RAST.CDS.3914)
- 2 Oxoglutarate + N2 Succinyl L ornithine <=> L Glutamate + N Succinyl L glutamate 5 semialdehyde in the cytosol_0. N2 succinyl L ornithine 2 oxoglutarate 5 aminotransferase, no gene assigned. PROTEIN_ASSOCIATION:1A01.fsa_assembly.RAST.CDS.2383
- ATP + L Glutamate => ADP + L Glutamyl 5 phosphate in the cytosol_0. ATP L glutamate 5 phosphotransferase, no gene assigned. PROTEIN_ASSOCIATION:1A01.fsa_assembly.RAST.CDS.1477
- H plus + L Glutamyl 5 phosphate + NADPH => Phosphate + NADP + L Glutamate5 semialdehyde in the cytosol_0. L glutamate 5 semialdehyde NADP plus 5 oxidoreductase phosphorylating, no gene assigned. PROTEIN_ASSOCIATION:1A01.fsa_assembly.RAST.CDS.1478
- L Glutamate5 semialdehyde => H plus + H2O + 1 Pyrroline 5 carboxylate in the cytosol_0. R03314, no gene assigned. PROTEIN_ASSOCIATION:Unknown
- NAD + 2 keto 3 deoxygluconate <=> H plus + NADH + 2 5 Diketo 3 deoxy D gluconate in the cytosol_0. 2 Dehydro 3 deoxy D gluconate NAD plus 5 oxidoreductase, no gene assigned. PROTEIN_ASSOCIATION:1A01.fsa_assembly.RAST.CDS.2943
- H2O + L Glutamate + NAD <=> H plus + 2 Oxoglutarate + NADH + NH3 in the cytosol_0. L glutamate NAD plus oxidoreductase deaminating, no gene assigned. PROTEIN_ASSOCIATION:1A01.fsa_assembly.RAST.CDS.208
- 2 Oxoglutarate + L histidinol phosphate <=> L Glutamate + imidazole acetol phosphate in the cytosol_0. 5 Amino 2 oxopentanoate 2 oxoglutarate aminotransferase, no gene assigned. PROTEIN_ASSOCIATION:(1A01.fsa_assembly.RAST.CDS.3910 or 1A01.fsa_assembly.RAST.CDS.1984)
- Acetyl CoA + L Glutamate => H plus + CoA + N Acetyl L glutamate in the cytosol_0. acetyl CoA L glutamate N acetyltransferase, no gene assigned. PROTEIN_ASSOCIATION:((1A01.fsa_assembly.RAST.CDS.2613 or 1A01.fsa_assembly.RAST.CDS.4160 or 1A01.fsa_assembly.RAST.CDS.2360 or 1A01.fsa_assembly.RAST.CDS.1529) or (1A01.fsa_assembly.RAST.CDS.3864 or 1A01.fsa_assembly.RAST.CDS.40 or 1A01.fsa_assembly.RAST.CDS.3329 or 1A01.fsa_assembly.RAST.CDS.2630 or 1A01.fsa_assembly.RAST.CDS.4010 or 1A01.fsa_assembly.RAST.CDS.29))
- H2S2O3 + HCN <=> H plus + Sulfite + Thiocyanate in the cytosol_0. thiosulfate cyanide sulfurtranserase, no gene assigned. PROTEIN_ASSOCIATION:1A01.fsa_assembly.RAST.CDS.4256
- H plus + H2O + 4 Imidazolone 5 propanoate => N Formimino L glutamate in the cytosol_0. 4 imidazolone 5 propanoate amidohydrolase, no gene assigned. PROTEIN_ASSOCIATION:1A01.fsa_assembly.RAST.CDS.2092
- H2O + MurNAc 6 phosphate <=> H plus + N Acetyl D glucosamine 6 phosphate + D Lactate in the cytosol_0. N acetylmuramate 6 phosphate hydro lyase N acetyl D glucosamine 6 phosphate forming, no gene assigned. PROTEIN_ASSOCIATION:1A01.fsa_assembly.RAST.CDS.4833
- Biotinyl 5 AMP + Apo carboxylase <=> H plus + AMP + Holo carboxylase in the cytosol_0. Biotinyl 5 AMP apo carboxylase ligase AMP forming, no gene assigned. PROTEIN_ASSOCIATION:1A01.fsa_assembly.RAST.CDS.2274
- H2O + 1 Acyl sn glycero 3 phosphoglycerol octadecanoyl <=> H plus + Glycerophosphoglycerol + ocdca in the cytosol_0. Lysophospholipase L1 2 acylglycerophosphoglycerol n C18 0 periplasm, no gene assigned. PROTEIN_ASSOCIATION:(1A01.fsa_assembly.RAST.CDS.878 or 1A01.fsa_assembly.RAST.CDS.4219)
- applipoprotein + phosphatidylethanolamine dihexadecanoyl <=> H plus + 2 Acyl sn glycero 3 phosphoethanolamine n C16 0 + Lipoprotein in the cytosol_0. apolipoprotein N acyltransferase phosphatidylethanolamine periplasm, no gene assigned. PROTEIN_ASSOCIATION:1A01.fsa_assembly.RAST.CDS.4201
- H2O + 2 hexadec 9 enoyl sn glycerol 3 phosphate <=> 2 H plus + hexadecenoate + Glycerol 3 phosphate in the cytosol_0. Lysophospholipase L2 2 acylglycerophosphotidate n C16 1, no gene assigned. PROTEIN_ASSOCIATION:(1A01.fsa_assembly.RAST.CDS.878 or 1A01.fsa_assembly.RAST.CDS.4219)
- H plus + L Arginine => CO2 + Agmatine in the cytosol_0. L arginine carboxy lyase agmatine forming, no gene assigned. PROTEIN_ASSOCIATION:1A01.fsa_assembly.RAST.CDS.2110
- H2O + Agmatine => Urea + Putrescine in the cytosol_0. Agmatine amidinohydrolase, no gene assigned. PROTEIN_ASSOCIATION:1A01.fsa_assembly.RAST.CDS.2111
- H2O + Allantoate <=> Urea + Ureidoglycolate in the cytosol_0. Allantoate amidinohydrolase, no gene assigned. PROTEIN_ASSOCIATION:1A01.fsa_assembly.RAST.CDS.3080
- 2 H plus + H2O + Urea => CO2 + 2 NH3 in the cytosol_0. Urea amidohydrolase, no gene assigned. PROTEIN_ASSOCIATION:((1A01.fsa_assembly.RAST.CDS.4089 and 1A01.fsa_assembly.RAST.CDS.4087 and 1A01.fsa_assembly.RAST.CDS.4088) or (1A01.fsa_assembly.RAST.CDS.4086 and 1A01.fsa_assembly.RAST.CDS.4092 and 1A01.fsa_assembly.RAST.CDS.4093 and 1A01.fsa_assembly.RAST.CDS.4090))
- Ureidoglycolate <=> Urea + Glyoxalate in the cytosol_0. S ureidoglycolate urea lyase glyoxylate forming, no gene assigned. PROTEIN_ASSOCIATION:1A01.fsa_assembly.RAST.CDS.3079
- Acetyl CoA + H2O + Glyoxalate => H plus + CoA + L Malate in the cytosol_0. acetyl CoA glyoxylate C acetyltransferase thioester hydrolysing carboxymethyl forming, no gene assigned. PROTEIN_ASSOCIATION:(1A01.fsa_assembly.RAST.CDS.3101 or 1A01.fsa_assembly.RAST.CDS.2929)
- H plus + Prephenate => H2O + CO2 + Phenylpyruvate in the cytosol_0. prephenate hydro lyase decarboxylating phenylpyruvate forming, no gene assigned. PROTEIN_ASSOCIATION:((1A01.fsa_assembly.RAST.CDS.4821 or 1A01.fsa_assembly.RAST.CDS.2113) or (1A01.fsa_assembly.RAST.CDS.4829 or 1A01.fsa_assembly.RAST.CDS.4821))
- O2 + Phenylpyruvate => CO2 + 2 Hydroxyphenylacetate in the cytosol_0. Phenylpyruvate oxygen oxidoreductase hydroxylating decarboxylating, no gene assigned. PROTEIN_ASSOCIATION:1A01.fsa_assembly.RAST.CDS.3280
- 2 Oxoglutarate + L Phenylalanine <=> L Glutamate + Phenylpyruvate in the cytosol_0. L Phenylalanine 2 oxoglutarate aminotransferase, no gene assigned. PROTEIN_ASSOCIATION:((1A01.fsa_assembly.RAST.CDS.3910 or 1A01.fsa_assembly.RAST.CDS.1984) or (1A01.fsa_assembly.RAST.CDS.3241 or 1A01.fsa_assembly.RAST.CDS.287 or 1A01.fsa_assembly.RAST.CDS.4535))
- L Glutamate + L 3 Cyanoalanine <=> H2O + gamma Glutamyl beta cyanoalanine in the cytosol_0. 5 Glutamyl peptide amino acid 5 glutamyltransferase, no gene assigned. PROTEIN_ASSOCIATION:(1A01.fsa_assembly.RAST.CDS.5049 or 1A01.fsa_assembly.RAST.CDS.4811 or 1A01.fsa_assembly.RAST.CDS.1151)
- ATP + L Glutamate + tRNA Glu => PPi + H plus + AMP + L Glutamyl tRNA Glu in the cytosol_0. L glutamate tRNAGlu ligase AMP forming, no gene assigned. PROTEIN_ASSOCIATION:1A01.fsa_assembly.RAST.CDS.3584
- applipoprotein + Phosphatidylglycerol dihexadecanoyl <=> H plus + Lipoprotein + 2 Acyl sn glycero 3 phosphoglycerol hexadecanoyl in the cytosol_0. apolipoprotein N acyltransferase phosphatidylglycerol periplasm, no gene assigned. PROTEIN_ASSOCIATION:1A01.fsa_assembly.RAST.CDS.4201
- NADP + Glycerate <=> H plus + NADPH + Tartronate semialdehyde in the cytosol_0. Glycerate NADP plus oxidoreductase, no gene assigned. PROTEIN_ASSOCIATION:(1A01.fsa_assembly.RAST.CDS.3098 or 1A01.fsa_assembly.RAST.CDS.3266)
- 2 H plus + phosphatidylserine didodecanoyl => CO2 + phosphatidylethanolamine didodecanoyl in the cytosol_0. Phosphatidylserine decarboxylase n C12 0, no gene assigned. PROTEIN_ASSOCIATION:(1A01.fsa_assembly.RAST.CDS.4414 or 1A01.fsa_assembly.RAST.CDS.780)
- H2O + 5 10 Methenyltetrahydrofolate <=> H plus + 10 Formyltetrahydrofolate in the cytosol_0. 5 10 Methenyltetrahydrofolate 5 hydrolase decyclizing, no gene assigned. PROTEIN_ASSOCIATION:1A01.fsa_assembly.RAST.CDS.1675
- NADP + R 3 Hydroxybutanoyl CoA <=> H plus + NADPH + Acetoacetyl CoA in the cytosol_0. 3 Hydroxybutanoyl CoA NADP plus oxidoreductase, no gene assigned. PROTEIN_ASSOCIATION:1A01.fsa_assembly.RAST.CDS.2570
- H2O + NAD + NH3 <=> 2 H plus + NADH + Hydroxylamine in the cytosol_0. ammonia NAD plus oxidoreductase, no gene assigned. PROTEIN_ASSOCIATION:1A01.fsa_assembly.RAST.CDS.881
- 2 H plus + NADH + But 2 enoyl acyl carrier protein => NAD + Butyryl ACP in the cytosol_0. Butyryl acyl carrier protein malonyl CoA C acyltransferasedecarboxylating oxoacyl and enoyl reducing, no gene assigned. PROTEIN_ASSOCIATION:(1A01.fsa_assembly.RAST.CDS.266 or 1A01.fsa_assembly.RAST.CDS.4491)
- Butyryl ACP + Malonyl acyl carrierprotein => CO2 + ACP + 3 Oxohexanoyl acp in the cytosol_0. butyryl acyl carrier protein malonyl acyl carrier protein C acyltransferase decarboxylating, no gene assigned. PROTEIN_ASSOCIATION:(1A01.fsa_assembly.RAST.CDS.1683 or 1A01.fsa_assembly.RAST.CDS.3589 or 1A01.fsa_assembly.RAST.CDS.3602 or 1A01.fsa_assembly.RAST.CDS.3586 or 1A01.fsa_assembly.RAST.CDS.1796)
- NADP + D 3 Hydroxyhexanoyl acp <=> NADPH + 3 Oxohexanoyl acp in the cytosol_0. 3R 3 Hydroxyhexanoyl acyl carrier protein NADP plus oxidoreductase, no gene assigned. PROTEIN_ASSOCIATION:(1A01.fsa_assembly.RAST.CDS.1794 or 1A01.fsa_assembly.RAST.CDS.3587)
- ATP + ACP + octanoate => PPi + H plus + AMP + Octanoyl ACP in the cytosol_0. RXN 5741c, no gene assigned. PROTEIN_ASSOCIATION:1A01.fsa_assembly.RAST.CDS.3728
- H2O + 1 Acyl sn glycero 3 phosphoethanolamine tetradecanoyl <=> H plus + Glycerophosphoethanolamine + Myristic acid in the cytosol_0. Lysophospholipase L1 2 acylglycerophosphoethanolamine n C14 0 periplasm, no gene assigned. PROTEIN_ASSOCIATION:(1A01.fsa_assembly.RAST.CDS.878 or 1A01.fsa_assembly.RAST.CDS.4219)
- 2 H plus + Dianteisopentadecanoylphosphatidylserine => CO2 + Dianteisopentadecanoylphosphatidylethanolamine in the cytosol_0. anteisopentadecanoyl phosphatidylserine decarboxylase, no gene assigned. PROTEIN_ASSOCIATION:(1A01.fsa_assembly.RAST.CDS.4414 or 1A01.fsa_assembly.RAST.CDS.780)
- H plus + FAD + Decanoyl CoA <=> FADH2 + 2E Decenoyl CoA in the cytosol_0. Decanoyl CoA acceptor 2 3 oxidoreductase, no gene assigned. PROTEIN_ASSOCIATION:(1A01.fsa_assembly.RAST.CDS.265 or 1A01.fsa_assembly.RAST.CDS.1565)
- S Hydroxydecanoyl CoA <=> H2O + 2E Decenoyl CoA in the cytosol_0. S Hydroxydecanoyl CoA hydro lyase, no gene assigned. PROTEIN_ASSOCIATION:(1A01.fsa_assembly.RAST.CDS.2658 or 1A01.fsa_assembly.RAST.CDS.3679 or 1A01.fsa_assembly.RAST.CDS.4787)
- H plus + ATP + dGMP <=> ADP + dGDP in the cytosol_0. ATP dGMP phosphotransferase, no gene assigned. PROTEIN_ASSOCIATION:1A01.fsa_assembly.RAST.CDS.697
- ATP + dGDP <=> ADP + dGTP in the cytosol_0. ATP dGDP phosphotransferase, no gene assigned. PROTEIN_ASSOCIATION:1A01.fsa_assembly.RAST.CDS.4070
- H2O + dGTP <=> Triphosphate + Deoxyguanosine in the cytosol_0. dGTP triphosphohydrolase, no gene assigned. PROTEIN_ASSOCIATION:1A01.fsa_assembly.RAST.CDS.3715
- Phosphate + Deoxyguanosine <=> deoxyribose 1 phosphate + Guanine in the cytosol_0. Deoxyguanosine orthophosphate ribosyltransferase, no gene assigned. PROTEIN_ASSOCIATION:(1A01.fsa_assembly.RAST.CDS.3001 or 1A01.fsa_assembly.RAST.CDS.1409)
- Phosphate + Guanosine <=> Ribose 1 phosphate + Guanine in the cytosol_0. guanosine phosphate alpha D ribosyltransferase, no gene assigned. PROTEIN_ASSOCIATION:(1A01.fsa_assembly.RAST.CDS.3001 or 1A01.fsa_assembly.RAST.CDS.1409)
- PRPP + Guanine => PPi + H plus + GMP in the cytosol_0. GMP diphosphate 5 phospho alpha D ribosyltransferase, no gene assigned. PROTEIN_ASSOCIATION:(1A01.fsa_assembly.RAST.CDS.1330 or 1A01.fsa_assembly.RAST.CDS.1474)
- 2 H plus + NADH + O2 + SALC => H2O + CO2 + NAD + Catechol in the cytosol_0. salicylate NADH oxygen oxidoreductase 1 hydroxylating decarboxylating, no gene assigned. PROTEIN_ASSOCIATION:1A01.fsa_assembly.RAST.CDS.2804
- 2 H plus + phosphatidylserine dihexadec 9 enoyl => CO2 + phosphatidylethanolamine dihexadec 9enoyl in the cytosol_0. Phosphatidylserine decarboxylase n C16 1, no gene assigned. PROTEIN_ASSOCIATION:(1A01.fsa_assembly.RAST.CDS.780 or 1A01.fsa_assembly.RAST.CDS.4414)
- H plus + NADH + 1 Hydroxy 2 methyl 2 butenyl 4 diphosphate => H2O + NAD + DMAPP in the cytosol_0. R08210, no gene assigned. PROTEIN_ASSOCIATION:1A01.fsa_assembly.RAST.CDS.4838
- Isopentenyldiphosphate <=> DMAPP in the cytosol_0. Isopentenyl diphosphate delta3 delta2 isomerase, no gene assigned. PROTEIN_ASSOCIATION:1A01.fsa_assembly.RAST.CDS.4489
- Isopentenyldiphosphate + DMAPP => PPi + H plus + Geranyldiphosphate in the cytosol_0. GPPSYN RXN, no gene assigned. PROTEIN_ASSOCIATION:1A01.fsa_assembly.RAST.CDS.1489
- H2O + 2 Acyl sn glycero 3 phosphoglycerol octadecanoyl <=> H plus + Glycerophosphoglycerol + ocdca in the cytosol_0. Lysophospholipase L2 2 acylglycerophosphoglycerol n C18 0, no gene assigned. PROTEIN_ASSOCIATION:(1A01.fsa_assembly.RAST.CDS.878 or 1A01.fsa_assembly.RAST.CDS.4219)
- H2O + NAD + Glyoxalate <=> 2 H plus + NADH + Oxalate in the cytosol_0. aldehyde dehydrogenase glyoxylate NAD, no gene assigned. PROTEIN_ASSOCIATION:(1A01.fsa_assembly.RAST.CDS.3417 or 1A01.fsa_assembly.RAST.CDS.3045 or 1A01.fsa_assembly.RAST.CDS.2107 or 1A01.fsa_assembly.RAST.CDS.3015)
- H2O + 1 Acyl sn glycero 3 phosphoglycerol tetradec 7 enoyl <=> H plus + tetradecenoate + Glycerophosphoglycerol in the cytosol_0. Lysophospholipase L1 2 acylglycerophosphoglycerol n C14 1 periplasm, no gene assigned. PROTEIN_ASSOCIATION:(1A01.fsa_assembly.RAST.CDS.878 or 1A01.fsa_assembly.RAST.CDS.4219)
- NAD + D mannitol 1 phosphate <=> H plus + NADH + D fructose 6 phosphate in the cytosol_0. D Mannitol 1 phosphate NAD plus 5 oxidoreductase, no gene assigned. PROTEIN_ASSOCIATION:1A01.fsa_assembly.RAST.CDS.3213
- NADP + R 3 Hydroxydecanoyl acyl carrier protein <=> H plus + NADPH + 3 oxodecanoyl acp in the cytosol_0. 3R 3 Hydroxydecanoyl acyl carrier protein NADP plus oxidoreductase, no gene assigned. PROTEIN_ASSOCIATION:(1A01.fsa_assembly.RAST.CDS.1794 or 1A01.fsa_assembly.RAST.CDS.3587)
- H plus + FAD + Glutaryl CoA => CO2 + FADH2 + Crotonyl CoA in the cytosol_0. Glutaryl CoA acceptor 2 3 oxidoreductase decarboxylating, no gene assigned. PROTEIN_ASSOCIATION:1A01.fsa_assembly.RAST.CDS.265
- FADH2 + Crotonyl CoA => H plus + FAD + Butyryl CoA in the cytosol_0. Butanoyl CoA oxygen 2 oxidoreductase, no gene assigned. PROTEIN_ASSOCIATION:1A01.fsa_assembly.RAST.CDS.265
- NAD + 3 Isopropylmalate <=> H plus + NADH + 2 isopropyl 3 oxosuccinate in the cytosol_0. 3 Isopropylmalate NAD plus oxidoreductase, no gene assigned. PROTEIN_ASSOCIATION:1A01.fsa_assembly.RAST.CDS.4980
- H plus + 2 Glyoxalate => CO2 + Tartronate semialdehyde in the cytosol_0. glyoxylate carboxy lyase dimerizing tartronate semialdehyde forming, no gene assigned. PROTEIN_ASSOCIATION:1A01.fsa_assembly.RAST.CDS.3100
- Hydroxypyruvate <=> Tartronate semialdehyde in the cytosol_0. hydroxypyruvate aldose ketose isomerase, no gene assigned. PROTEIN_ASSOCIATION:1A01.fsa_assembly.RAST.CDS.3099
- H plus + ACP + Malonyl CoA <=> CoA + Malonyl acyl carrierprotein in the cytosol_0. Malonyl CoA acyl carrier protein S malonyltransferase, no gene assigned. PROTEIN_ASSOCIATION:(1A01.fsa_assembly.RAST.CDS.1793 or (1A01.fsa_assembly.RAST.CDS.1795 or 1A01.fsa_assembly.RAST.CDS.3599 or 1A01.fsa_assembly.RAST.CDS.3600))
- Acetyl CoA + Malonyl acyl carrierprotein => CoA + CO2 + Acetoacetyl ACP in the cytosol_0. FabH, no gene assigned. PROTEIN_ASSOCIATION:(1A01.fsa_assembly.RAST.CDS.4545 or 1A01.fsa_assembly.RAST.CDS.1792)
- NADP + R 3 Hydroxybutanoyl acyl carrier protein <=> NADPH + Acetoacetyl ACP in the cytosol_0. 3R 3 Hydroxybutanoyl acyl carrier protein NADP plus oxidoreductase, no gene assigned. PROTEIN_ASSOCIATION:(1A01.fsa_assembly.RAST.CDS.1794 or 1A01.fsa_assembly.RAST.CDS.3587)
- Malonyl acyl carrierprotein + Acetyl ACP => CO2 + ACP + Acetoacetyl ACP in the cytosol_0. Acyl acyl carrier protein malonyl acyl carrier protein C acyltransferase decarboxylating, no gene assigned. PROTEIN_ASSOCIATION:(1A01.fsa_assembly.RAST.CDS.1683 or 1A01.fsa_assembly.RAST.CDS.3589 or 1A01.fsa_assembly.RAST.CDS.3602 or 1A01.fsa_assembly.RAST.CDS.3586 or 1A01.fsa_assembly.RAST.CDS.1796)
- H2O + ACP => 2 H plus + Phosphopantetheine + apo ACP in the cytosol_0. Acyl carrier protein 4 pantetheine phosphohydrolase, no gene assigned. PROTEIN_ASSOCIATION:1A01.fsa_assembly.RAST.CDS.1214
- H2O + 2 hexadecanoyl sn glycerol 3 phosphate <=> 2 H plus + Glycerol 3 phosphate + Palmitate in the cytosol_0. Lysophospholipase L2 2 acylglycerophosphotidate n C16 0, no gene assigned. PROTEIN_ASSOCIATION:(1A01.fsa_assembly.RAST.CDS.878 or 1A01.fsa_assembly.RAST.CDS.4219)
- L Lactate + 2 Cytochrome c3 plus <=> 2 H plus + Pyruvate + 2 Cytochrome c2 plus in the cytosol_0. S Lactate ferricytochrome c 2 oxidoreductase, no gene assigned. PROTEIN_ASSOCIATION:1A01.fsa_assembly.RAST.CDS.3162
- L Serine + Pyruvate <=> L Alanine + Hydroxypyruvate in the cytosol_0. L Serine pyruvate aminotransferase, no gene assigned. PROTEIN_ASSOCIATION:1A01.fsa_assembly.RAST.CDS.5041
- H2O + L alanylglycine <=> Glycine + L Alanine in the cytosol_0. RXN0 6977c, no gene assigned. PROTEIN_ASSOCIATION:(1A01.fsa_assembly.RAST.CDS.1536 or 1A01.fsa_assembly.RAST.CDS.2511 or 1A01.fsa_assembly.RAST.CDS.3409 or 1A01.fsa_assembly.RAST.CDS.210 or 1A01.fsa_assembly.RAST.CDS.2398 or 1A01.fsa_assembly.RAST.CDS.4069 or 1A01.fsa_assembly.RAST.CDS.2398)
- ATP + Glycine + gamma Glutamylcysteine => H plus + ADP + Phosphate + GSH in the cytosol_0. gamma L glutamyl L cysteine glycine ligase ADP forming, no gene assigned. PROTEIN_ASSOCIATION:(1A01.fsa_assembly.RAST.CDS.1235 or 1A01.fsa_assembly.RAST.CDS.3454)
- 2 GSH + H2O2 => 2 H2O + Oxidized glutathione in the cytosol_0. glutathione hydrogen peroxide oxidoreductase, no gene assigned. PROTEIN_ASSOCIATION:1A01.fsa_assembly.RAST.CDS.3762
- GSH + Formaldehyde <=> S Hydroxymethylglutathione in the cytosol_0. S hydroxymethylglutathione synthase, no gene assigned. PROTEIN_ASSOCIATION:Unknown
- NADP + S Hydroxymethylglutathione <=> H plus + NADPH + S Formylglutathione in the cytosol_0. S hydroxymethylglutathione NADP plus oxidoreductase, no gene assigned. PROTEIN_ASSOCIATION:1A01.fsa_assembly.RAST.CDS.3040
- NAD + D Lactaldehyde <=> H plus + NADH + 2 Oxopropanal in the cytosol_0. Lactaldehyde NAD plus oxidoreductase, no gene assigned. PROTEIN_ASSOCIATION:1A01.fsa_assembly.RAST.CDS.5006
- NAD + Glycerol 3 phosphate <=> H plus + NADH + Glycerone phosphate in the cytosol_0. sn Glycerol 3 phosphate NAD plus 2 oxidoreductase, no gene assigned. PROTEIN_ASSOCIATION:1A01.fsa_assembly.RAST.CDS.736
- NADP + L Proline <=> 2 H plus + NADPH + 1 Pyrroline 5 carboxylate in the cytosol_0. L Proline NADP plus 5 oxidoreductase, no gene assigned. PROTEIN_ASSOCIATION:1A01.fsa_assembly.RAST.CDS.1228
- H plus + NADH + Dihydrobiopterin <=> NAD + Tetrahydrobiopterin in the cytosol_0. 5 6 7 8 tetrahydrobiopterin NAD plus oxidoreductase, no gene assigned. PROTEIN_ASSOCIATION:1A01.fsa_assembly.RAST.CDS.3216
- O2 + L Phenylalanine + Tetrahydrobiopterin => H2O + L Tyrosine + Dihydrobiopterin in the cytosol_0. L Phenylalanine tetrahydrobiopterin oxygen oxidoreductase 4 hydroxylating, no gene assigned. PROTEIN_ASSOCIATION:1A01.fsa_assembly.RAST.CDS.3272
- H2O + Gly Tyr <=> Glycine + L Tyrosine in the cytosol_0. Gly Try aminopeptidase, no gene assigned. PROTEIN_ASSOCIATION:(1A01.fsa_assembly.RAST.CDS.1536 or 1A01.fsa_assembly.RAST.CDS.2511 or 1A01.fsa_assembly.RAST.CDS.3409 or 1A01.fsa_assembly.RAST.CDS.210 or 1A01.fsa_assembly.RAST.CDS.2398 or 1A01.fsa_assembly.RAST.CDS.4069 or 1A01.fsa_assembly.RAST.CDS.2398)
- H2O + gly asp L <=> Glycine + L Aspartate in the cytosol_0. RXN0 6987c, no gene assigned. PROTEIN_ASSOCIATION:(1A01.fsa_assembly.RAST.CDS.1536 or 1A01.fsa_assembly.RAST.CDS.2511 or 1A01.fsa_assembly.RAST.CDS.3409 or 1A01.fsa_assembly.RAST.CDS.210 or 1A01.fsa_assembly.RAST.CDS.2398 or 1A01.fsa_assembly.RAST.CDS.4069 or 1A01.fsa_assembly.RAST.CDS.2398)
- H2O + Gly Phe <=> Glycine + L Phenylalanine in the cytosol_0. Gly Phe aminopeptidase, no gene assigned. PROTEIN_ASSOCIATION:(1A01.fsa_assembly.RAST.CDS.1536 or 1A01.fsa_assembly.RAST.CDS.2511 or 1A01.fsa_assembly.RAST.CDS.3409 or 1A01.fsa_assembly.RAST.CDS.210 or 1A01.fsa_assembly.RAST.CDS.2398 or 1A01.fsa_assembly.RAST.CDS.4069 or 1A01.fsa_assembly.RAST.CDS.2398)
- Glycine + H2O + 5 10 Methylenetetrahydrofolate <=> L Serine + Tetrahydrofolate in the cytosol_0. 5 10 Methylenetetrahydrofolate glycine hydroxymethyltransferase, no gene assigned. PROTEIN_ASSOCIATION:(1A01.fsa_assembly.RAST.CDS.1516 or 1A01.fsa_assembly.RAST.CDS.1196)
- Acetyl CoA + L Serine => CoA + O Acetyl L serine in the cytosol_0. acetyl CoA L serine O acetyltransferase, no gene assigned. PROTEIN_ASSOCIATION:1A01.fsa_assembly.RAST.CDS.735
- O Acetyl L serine + trdrd + H2S2O3 => H plus + L Cysteine + trdox + Acetate + Sulfite in the cytosol_0. O3 acetyl L serine thiosulfate 2 amino 2 carboxyethyltransferase reducing L cysteine forming, no gene assigned. PROTEIN_ASSOCIATION:1A01.fsa_assembly.RAST.CDS.1597
- H2O + N Acetyl D glucosamine 6 phosphate <=> Acetate + D Glucosamine phosphate in the cytosol_0. N Acetyl D glucosamine 6 phosphate amidohydrolase, no gene assigned. PROTEIN_ASSOCIATION:1A01.fsa_assembly.RAST.CDS.1626
- H2O + N Acetylornithine <=> Ornithine + Acetate in the cytosol_0. N2 Acetyl L ornithine amidohydrolase, no gene assigned. PROTEIN_ASSOCIATION:1A01.fsa_assembly.RAST.CDS.2356
- H2O + UDP 3 O beta hydroxymyristoyl N acetylglucosamine <=> Acetate + UDP 3 O beta hydroxymyristoyl D glucosamine in the cytosol_0. UDP 3 O 3R 3 hydroxymyristoyl N acetylglucosamine amidohydrolase, no gene assigned. PROTEIN_ASSOCIATION:1A01.fsa_assembly.RAST.CDS.4904
- H2O + N Acetyl D galactosamine 6 phosphate <=> Acetate + D Galactosamine 6 phosphate in the cytosol_0. N acetyl D galactosamine 6 phosphate amidohydrolase, no gene assigned. PROTEIN_ASSOCIATION:1A01.fsa_assembly.RAST.CDS.1626
- L Cysteine + O Acetyl L homoserine <=> H plus + Cystathionine + Acetate in the cytosol_0. O Acetyl L homoserine succinate lyase adding cysteine, no gene assigned. PROTEIN_ASSOCIATION:1A01.fsa_assembly.RAST.CDS.2351
- L Cysteine + O Acetyl L homoserine <=> H plus + Acetate + L Cystathionine in the cytosol_0. RXN 721d, no gene assigned. PROTEIN_ASSOCIATION:1A01.fsa_assembly.RAST.CDS.2351
- H2O + N Acetyl L citrulline <=> Acetate + Citrulline in the cytosol_0. N acetyl L citrulline amidohydrolase, no gene assigned. PROTEIN_ASSOCIATION:1A01.fsa_assembly.RAST.CDS.2356
- H2O + 2 Acyl sn glycero 3 phosphoglycerol tetradecanoyl <=> H plus + Glycerophosphoglycerol + Myristic acid in the cytosol_0. Lysophospholipase L2 2 acylglycerophosphoglycerol n C14 0, no gene assigned. PROTEIN_ASSOCIATION:(1A01.fsa_assembly.RAST.CDS.878 or 1A01.fsa_assembly.RAST.CDS.4219)
- 2 H plus + Tetrahydrofolate + N Formyl GAR <=> H2O + 5 10 Methenyltetrahydrofolate + GAR in the cytosol_0. R04326, no gene assigned. PROTEIN_ASSOCIATION:1A01.fsa_assembly.RAST.CDS.1568
- NADP + 5 10 Methylenetetrahydrofolate <=> NADPH + 5 10 Methenyltetrahydrofolate in the cytosol_0. 5 10 methylenetetrahydrofolate NADP plus oxidoreductase, no gene assigned. PROTEIN_ASSOCIATION:1A01.fsa_assembly.RAST.CDS.1675
- H2O + 5 10 Methenyltetrahydrofolate <=> H plus + 5 Formyltetrahydrofolate in the cytosol_0. S Aminomethyldihydrolipoylprotein 6S tetrahydrofolate aminomethyltransferase ammonia forming, no gene assigned. PROTEIN_ASSOCIATION:(1A01.fsa_assembly.RAST.CDS.1516 or 1A01.fsa_assembly.RAST.CDS.1196)
- 2 H plus + Diisopentadecanoylphosphatidylserine => CO2 + Diisopentadecanoylphosphatidylethanolamine in the cytosol_0. isopentadecanoyl phosphatidylserine decarboxylase, no gene assigned. PROTEIN_ASSOCIATION:(1A01.fsa_assembly.RAST.CDS.4414 or 1A01.fsa_assembly.RAST.CDS.780)
- 2 H plus + NADH + O2 + 3 Methylsalicylate => H2O + CO2 + NAD + 3 Methylcatechol in the cytosol_0. salicylate NADH oxygen oxidoreductase 1 hydroxylating decarboxylating, no gene assigned. PROTEIN_ASSOCIATION:1A01.fsa_assembly.RAST.CDS.2804
- H plus + NADPH + O2 + 2 Octaprenyl 3 methyl 6 methoxy 1 4 benzoquinone => H2O + NADP + 2 Octaprenyl 3 methyl 5 hydroxy 6 methoxy 1 4 benzoquinone in the cytosol_0. 2 Octaprenyl 3 methyl 6 methoxy 1 4 benzoquinone NADPH2 oxygen oxidoreductase, no gene assigned. PROTEIN_ASSOCIATION:1A01.fsa_assembly.RAST.CDS.4206
- H plus + meso 2 6 Diaminopimelate => CO2 + L Lysine in the cytosol_0. meso 2 6 diaminoheptanedioate carboxy lyase L lysine forming, no gene assigned. PROTEIN_ASSOCIATION:(1A01.fsa_assembly.RAST.CDS.2526 or 1A01.fsa_assembly.RAST.CDS.2527)
- L Lysine <=> L beta Lysine in the cytosol_0. L Lysine 2 3 aminomutase, no gene assigned. PROTEIN_ASSOCIATION:1A01.fsa_assembly.RAST.CDS.770
- L Lysine + 8 Amino 7 oxononanoate <=> 7 8 Diaminononanoate + Allysine in the cytosol_0. L lysine 8 amino 7 oxononanoate aminotransferase, no gene assigned. PROTEIN_ASSOCIATION:1A01.fsa_assembly.RAST.CDS.3894
- S Adenosyl L methionine + 8 Amino 7 oxononanoate <=> 7 8 Diaminononanoate + S Adenosyl 4 methylthio 2 oxobutanoate in the cytosol_0. S Adenosyl L methionine 8 amino 7 oxononanoate aminotransferase, no gene assigned. PROTEIN_ASSOCIATION:1A01.fsa_assembly.RAST.CDS.3894
- ATP + CO2 + 7 8 Diaminononanoate => 3 H plus + ADP + Phosphate + Dethiobiotin in the cytosol_0. 7 8 Diaminononanoate carbon dioxide cyclo ligase, no gene assigned. PROTEIN_ASSOCIATION:1A01.fsa_assembly.RAST.CDS.3898
- 4 H plus + NAD + 3S 3 Hydroxyadipyl CoA <=> NADH + 3 Oxoadipyl CoA in the cytosol_0. S 3 hydroxyacyl CoA NAD plus oxidoreductase, no gene assigned. PROTEIN_ASSOCIATION:(1A01.fsa_assembly.RAST.CDS.3679 or 1A01.fsa_assembly.RAST.CDS.4787)
- H plus + NADH + 2E Octenoyl acp => NAD + Octanoyl ACP in the cytosol_0. Octanoyl acyl carrier protein malonyl CoA C acyltransferasedecarboxylating oxoacyl and enoyl reducing, no gene assigned. PROTEIN_ASSOCIATION:(1A01.fsa_assembly.RAST.CDS.266 or 1A01.fsa_assembly.RAST.CDS.4491)